Starch and sucrose metabolism in Lactobacillus helveticus
Subsystem of Lactobacillus helveticus strain UC1156 (Tjmoutinho/Lactobacillus), a genome-scale metabolic model of Lactobacillus helveticus. It holds 7 reactions and 5 genes.
The model file names no subsystems; reactions are grouped by the subsystem or pathway that their identifiers have in BiGG, VMH, KEGG or MetaCyc, so a group may be only a fragment of its pathway.

- H2O + Maltose → 2 D-Glucose in the cytosol. maltose glucohydrolase (EC 3.2.1.20), encoded by 1587__SBML_DOTVSBML_DOT__peg_._549.
- H2O + CELB → 2 beta-D-Glucose in the cytosol. cellobiose glucohydrolase (EC 3.2.1.21), encoded by 1587__SBML_DOTVSBML_DOT__peg_._1006.
- H2O + maltose-6-phosphate → D-Glucose + D-glucose-6-phosphate in the cytosol. Maltose-6'-phosphate 6-phosphoglucohydrolase (EC 3.2.1.122), encoded by 1587__SBML_DOTVSBML_DOT__peg_._2136.
- H2O + CELB → 2 D-Glucose in the cytosol. cellobiose glucohydrolase (EC 3.2.1.21, 3.2.1.74), encoded by 1587__SBML_DOTVSBML_DOT__peg_._1006.
- Phosphate + Sucrose → D-Fructose + Glucose-1-phosphate in the cytosol. sucrose:phosphate alpha-D-glucosyltransferase (EC 2.4.1.7), no gene assigned.
- ATP + Glucose-1-phosphate ⇌ PPi + ADPglucose in the cytosol. ATP:alpha-D-glucose-1-phosphate adenylyltransferase (EC 2.7.7.27), encoded by 1587__SBML_DOTVSBML_DOT__peg_._166.
- H+ + Glucose-1-phosphate + 1,3-Bisphospho-D-glycerate ⇌ 3-Phosphoglycerate + alpha-D-glucose-1,6-biphosphate in the cytosol. 3-phospho-D-glyceroyl-phosphate:alpha-D-glucose-1-phosphate 6-phosphotransferase (EC 2.7.1.106), encoded by 1587__SBML_DOTVSBML_DOT__peg_._931.